Dioxin degradation in Nostoc punctiforme (strain ATCC 29133 / PCC 73102)
Subsystem of Path2Models BMID000000140371, a genome-scale metabolic model of Nostoc punctiforme (strain ATCC 29133 / PCC 73102). It holds 2 reactions and 4 genes.
The model assigns no subsystems; reactions are grouped by the KEGG pathway of their KEGG reaction, so a group may be only a fragment of its pathway. Arrows are two-way because the pipeline did not curate directions.

- H(+) + NADH(2-) + acetyl-CoA(4-) ⇌ CoA + acetaldehyde + NAD(+) in the intracellular. acetaldehyde:NAD+ oxidoreductase (CoA-acetylating) (EC 1.2.1.10), encoded by Npun_F2137 or MetaCyc_GJNP_2074_MONOMER.
- 2 H(+) + NADH(2-) + salicylate + dioxygen ⇌ CO(2) + catechol + H2O + NAD(+) in the intracellular. salicylate,NADH:oxygen oxidoreductase (1-hydroxylating, decarboxylating) (EC 1.14.13.1), encoded by Npun_R2246 or MetaCyc_GJNP_2180_MONOMER.